SRR9206405.asm1 (Gibbons-Lab/2021_microbiome_course_data): Other Amino Acid Metabolism
Organism: an organism or community that the file does not name
3 reactions and 2 genes.
The model file names no subsystems; reactions are grouped by the subsystem or pathway that their identifiers have in BiGG, VMH, KEGG or MetaCyc, so a group may be only a fragment of its pathway.

reaction | equation | compartment | EC | gene rule | PMID
Amidase | Acetamide + H2O => Acetate + Ammonium | cytosol | 3.5.1.4 | k141_44_54 | -
Choline dehydrogenase | Choline + Nicotinamide adenine dinucleotide => Betaine aldehyde + H+ + Nicotinamide adenine dinucleotide - reduced | cytosol | 1.1.1.1 | k141_35_142 | -
NH4OH dissociation | H+ + Ammonium hydroxide <=> H2O + Ammonium | cytosol | - | - | -